Exchange and demand reactions in Lacticaseibacillus rhamnosus
Subsystem of Lactobacillus rhamnosus strain IBL027 (Tjmoutinho/Lactobacillus), a genome-scale metabolic model of Lacticaseibacillus rhamnosus. It holds 106 reactions.

Boundary reactions, extracellular, both ways: H+; L-methionine R-oxide; Pb; Glycine; L-alanylglycine; ala-L-Thr-L; ala-L-glu-L; Salicin; Cd2+; GLUM; D-Fructose; Glycerol-3-phosphate; H2O; Cu2+; D-Mannitol; Cys-Gly; GLCN; NH3; hexanesulfonate; Fe2+; Maltose; Glycerol; Gly-Met; Phosphate; L-Methionine; Choline sulfate; Zn2+; Choline; ala-L-asp-L; Sucrose; Melibiose; ethanesulfonate; Dulcose; Taurine; Gly-Phe; D-Serine; L-Serine; Xylose; D-Methionine; N-Acetyl-D-glucosamine; Butyro-betaine; Gly-Cys; Ursin; LACT; XAN; Gly-Gln; Riboflavin; Amylotriose; Sorbitol; D-Alanine; Mg; D-Mannose; Thyminose; Isethionate; butanesulfonate; L-Lysine; BET; Gly-Tyr; fe3; Na+; Mn2+; Co2+; ARSENOBETAINE; L-Methionine S-oxide; Hg2+; Ala-Leu; L-Cysteate; gly-asp-L; D-Glucose; MOPS; TRHL; D-Ribose; crotonobetaine; Sulfoacetate; gly-pro-L; Maltohexaose; Gly-Leu; O2; gly-glu-L; methanesulfonate; Ala-Gln; Uracil; L-Glutamine; met-L-ala-L; gly-asn-L; K+; Ala-His; Thiamin; CELB; L-Inositol; CO2; Nicotinamide ribonucleotide; Heme; L-Arginine; Ca2+; PAN; ocdca; L-Valine; Folate; Spermidine; Menaquinone 7; L-Isoleucine; Cl-; Sulfate; L-Tryptophan.

Boundary reactions, cytosol, both ways: Biomass.